Urea cycle in Bifidobacterium adolescentis ATCC 15703
Subsystem of AGORA2 Bifidobacterium adolescentis ATCC 15703, a genome-scale metabolic model of Bifidobacterium adolescentis ATCC 15703, version 2.01. It holds 7 reactions and 4 genes.

1. N-acetylglutamate synthase, EC 2.3.1.1
   Acetyl-CoA + L-glutamate → N-acetyl-L-glutamate(2-) + Coenzyme A + proton  (cytosol)
   Genes: 367928.6.1000_19.peg

2. Acetylornithine deacetylase, reversible, EC 3.5.1.14, 3.5.1.16
   N(2)-acetyl-L-ornithine + Water ⇌ Acetate + Ornithine  (cytosol)
   Genes: 367928.6.998_8.peg

3. ornithine carbamoyltransferase, EC 2.1.3.3
   Carbamoyl phosphate + Ornithine ⇌ L-citrulline + proton + hydrogenphosphate  (cytosol)
   Genes: 367928.6.997_21.peg

4. Ornithine Decarboxylase, EC 4.1.1.17
   proton + Ornithine → Carbon dioxide + Putrescine  (cytosol)

5. Spermidine Synthase, EC 2.5.1.16
   S-Adenosylmethioninamine + Putrescine → 5-Methylthioadenosine + proton + Spermidine  (cytosol)

6. N-acetyl-g-glutamyl-phosphate reductase, EC 1.2.1.38
   2-acetamido-5-oxopentanoate + Nicotinamide adenine dinucleotide phosphate + hydrogenphosphate ⇌ N-acetyl-L-gamma-glutamyl phosphate(3-) + proton + Nicotinamide adenine dinucleotide phosphate - reduced  (cytosol)
   Genes: 367928.6.999_5.peg

7. L-Glutamate 5-Semialdehyde Dehydratase (Spontaneous)
   L-Glutamate 5-semialdehyde → 1-Pyrroline-5-carboxylate + Water + proton  (cytosol)